One subsystem of Generated by homology with MetaCyc database (JunGeng/Microbiota-D3), a genome-scale metabolic model of Bacteroides caccae: 3 reactions and 3 genes.

reaction | equation | compartment | EC | gene rule | PMID
glycerol-3-phosphate dehydrogenase | glycerone phosphate + NADH-P-OR-NOP + H+ -> sn-glycerol 3-phosphate + NAD(P)+ | system | 1.1.1.94 | WP_005678814.1 | -
1-acylglycerol-3-phosphate acyltransferase;lysophosphatidate acyltransferase;acyl-[acp]:1-acyl-sn-glycerol-3-phosphate 2-O-acyltransferase;1-acyl-sn-gylcerol-3-phosphate acyl transferase | Acyl-[acyl-carrier protein] + ACYL-SN-GLYCEROL-3P -> Acyl carrier protein + 1-acyl-2-hexadecenoyl-sn-glycero-3-phosphate | system | 2.3.1.51 | WP_005677790.1 | -
phosphatidate cytidylyltransferase;CTP:phosphatidate cytidyltransferase;CDP-diacylglycerol synthase | CTP + 1-acyl-2-hexadecenoyl-sn-glycero-3-phosphate + H+ -> CDP-DAG + diphosphate | system | 2.7.7.41 | WP_005679870.1 | -

Genes: WP_005678814.1, WP_005679870.1, WP_005677790.1

Subsystem: CDP-diacylglycerol biosynthesis III